# Metabolic pathways - Chroicocephalus ridibundus (black-headed gull) (part 6 of 12)
KEGG pathway crid01100
Organism: Chroicocephalus ridibundus (black-headed gull) (Eukaryotes > Animals > Birds > other Neoaves)
Derived from the reference map by orthology, which does not show that the pathway is active here.
Only part of this genome's gene assignments is listed here.

O-glycan biosynthesis, mucin type core (module M00056, partly present)
3. Thomsen-Friedenreich antigen <=> (Gal)1 (GalNAc)1 (GlcNAc)1 (Ser/Thr)1. UDP-N-acetyl-D-glucosamine + Thomsen-Friedenreich antigen <=> UDP + G00025 (R05912, EC 2.4.1.102). Catalysed by beta-1,3-galactosyl-O-glycosyl-glycoprotein beta-1,6-N-acetylglucosaminyltransferase: GCNT1 (134508916); N-acetylglucosaminyltransferase 3, mucin type: GCNT3 (134521057); beta-1,6-N-acetylglucosaminyltransferase 4: GCNT4 (134508752).
4. From the product of step 1: Tn antigen <=> (GalNAc)1 (GlcNAc)1 (Ser/Thr)1. Reaction R05909.
5. (GalNAc)1 (GlcNAc)1 (Ser/Thr)1 <=> (GalNAc)1 (GlcNAc)2 (Ser/Thr)1. UDP-N-acetyl-D-glucosamine + G00028 <=> UDP + G00029 (R05915, EC 2.4.1.148). Catalysed by N-acetylglucosaminyltransferase 3, mucin type: GCNT3.
6. From the product of step 1: Tn antigen <=> (GalNAc)1 (GlcNAc)1 (Ser/Thr)1. UDP-N-acetyl-D-glucosamine + Tn antigen <=> UDP + G00031 (R05910, EC 2.4.1.102). Catalysed by beta-1,3-galactosyl-O-glycosyl-glycoprotein beta-1,6-N-acetylglucosaminyltransferase: GCNT1.

Tyrosine degradation, tyrosine => homogentisate (module M00044, partly present)
1. L-Tyrosine <=> 3-(4-Hydroxyphenyl)pyruvate. L-Tyrosine + 2-Oxoglutarate <=> 3-(4-Hydroxyphenyl)pyruvate + L-Glutamate (R00734, EC 2.6.1.1, 2.6.1.5). Catalysed by tyrosine aminotransferase: TAT; aspartate aminotransferase, cytoplasmic: GOT1 (134517736); aspartate aminotransferase, mitochondrial: GOT2 (134515303). Alternatively: L-Tyrosine + H2O + Oxygen <=> 3-(4-Hydroxyphenyl)pyruvate + Ammonia + Hydrogen peroxide (R00729, EC 1.4.3.2). Catalysed by L-amino-acid oxidase: IL4I1 (134507808).
2. 3-(4-Hydroxyphenyl)pyruvate <=> Homogentisate. Reaction R02521.
3. Homogentisate <=> 4-Maleylacetoacetate. Homogentisate + Oxygen <=> 4-Maleylacetoacetate (R02519, EC 1.13.11.5). Catalysed by homogentisate 1,2-dioxygenase: HGD (134523313).
4. 4-Maleylacetoacetate <=> 4-Fumarylacetoacetate (R03181, EC 5.2.1.2). Catalysed by maleylacetoacetate isomerase: GSTZ1 (134515016).
5. 4-Fumarylacetoacetate <=> Acetoacetate + Fumarate. Acetoacetate + Fumarate <=> 4-Fumarylacetoacetate + H2O (R01364, EC 3.7.1.2). Catalysed by fumarylacetoacetase: FAH (134520891).

NAD biosynthesis, aspartate => quinolinate => NAD (module M00115, partly present)
1. L-Aspartate <=> Iminoaspartate. L-Aspartate + NAD+ <=> Iminoaspartate + NADH + H+ (R07410, EC 1.4.1.21). Catalysed by aspartate dehydrogenase: ASPDH (134507747). Alternatively: L-Aspartate + NADP+ <=> Iminoaspartate + NADPH + H+ (R07407, EC 1.4.1.21). Catalysed by aspartate dehydrogenase: ASPDH.
2. Iminoaspartate <=> Quinolinate. Reaction R04292.
3. Quinolinate <=> Nicotinate D-ribonucleotide. Reaction R03348 (134509387), as in step 7 of module M00912.
4. Nicotinate D-ribonucleotide <=> Deamino-NAD+. Reaction R03005 (NMNAT3, NMNAT2, NMNAT1), as in step 8 of module M00912.
5. Deamino-NAD+ <=> NAD+. Reaction R00257 (NADSYN1), as in step 9 of module M00912.

Urea cycle (module M00029, partly present)
1. Ammonia <=> Carbamoyl phosphate. 2 ATP + Ammonia + CO2 + H2O <=> 2 ADP + Orthophosphate + Carbamoyl phosphate (R00149, EC 6.3.4.16). Catalysed by carbamoyl-phosphate synthase (ammonia): CPS1 (134518448).
2. Carbamoyl phosphate + L-Ornithine <=> L-Citrulline. Carbamoyl phosphate + L-Ornithine <=> Orthophosphate + L-Citrulline (R01398, EC 2.1.3.3). Catalysed by ornithine carbamoyltransferase: OTC (134523970).
3. L-Citrulline + L-Aspartate <=> N-(L-Arginino)succinate. ATP + L-Citrulline + L-Aspartate <=> AMP + Diphosphate + N-(L-Arginino)succinate (R01954, EC 6.3.4.5). Catalysed by argininosuccinate synthase: ASS1 (134523842).
4. N-(L-Arginino)succinate <=> L-Arginine + Fumarate. Reaction R01086.
5. L-Arginine <=> L-Ornithine + Urea. Reaction R00551 (ARG2), as in step 1 of module M00134.

Lipoic acid biosynthesis, plants and bacteria, octanoyl-ACP => dihydrolipoyl-E2/H (module M00881, partly present)
1. Octanoyl-[acp] <=> [Lipoyl-carrier protein E2]-N6-octanoyl-L-lysine. Octanoyl-[acp] + Lipoyl-carrier protein E2 <=> [Lipoyl-carrier protein E2]-N6-octanoyl-L-lysine + Acyl-carrier protein (R12427, EC 2.3.1.181). Catalysed by lipoyltransferase 1: LIPT1.
2. [Lipoyl-carrier protein E2]-N6-octanoyl-L-lysine <=> Enzyme N6-(dihydrolipoyl)lysine. [Lipoyl-carrier protein E2]-N6-octanoyl-L-lysine + [Fe-S] cluster scaffold protein carrying a [4Fe-4S]2+ cluster + 2 S-Adenosyl-L-methionine + 2 Reduced [2Fe-2S] ferredoxin + 8 H+ <=> Enzyme N6-(dihydrolipoyl)lysine + [Fe-S] cluster scaffold protein + 2 Hydrogen sulfide + 4 Fe2+ + 2 L-Methionine + 2 5'-Deoxyadenosine + 2 Oxidized [2Fe-2S] ferredoxin (R12423, EC 2.8.1.8). Catalysed by lipoyl synthase: LIAS.
3. From the substrate of step 1: Octanoyl-[acp] <=> [Glycine cleavage system H]-N6-octanoyl-L-lysine. Reaction R12428 (LIPT2), as in step 1 of module M00883.
4. [Glycine cleavage system H]-N6-octanoyl-L-lysine <=> Dihydrolipoylprotein. Reaction R12424 (LIAS), as in step 2 of module M00883.

Betaine degradation, bacteria, betaine => pyruvate (module M00975, partly present)
1. Betaine <=> N,N-Dimethylglycine. Reaction R13016.
2. N,N-Dimethylglycine <=> Sarcosine. Reaction R01565 (DMGDH), as in step 2 of module M00974.
3. Sarcosine <=> Glycine. Sarcosine + H2O + Oxygen <=> Glycine + Formaldehyde + Hydrogen peroxide (R00610, EC 1.5.3.1). Catalysed by sarcosine oxidase / L-pipecolate oxidase: PIPOX (134518321).
4. Glycine <=> L-Serine. Reaction R00945 (SHMT1, SHMT2), as in step 1 of module M00141.
5. L-Serine <=> Pyruvate. L-Serine <=> Pyruvate + Ammonia (R00220, EC 4.3.1.17, 4.3.1.19). Catalysed by threonine dehydratase: 134517837; L-serine/L-threonine ammonia-lyase: SDSL (134523067).

C21-Steroid hormone biosynthesis, progesterone => cortisol/cortisone (module M00109, partly present)
1. Progesterone <=> 17alpha-Hydroxyprogesterone. Progesterone + [Reduced NADPH---hemoprotein reductase] + Oxygen <=> 17alpha-Hydroxyprogesterone + [Oxidized NADPH---hemoprotein reductase] + H2O (R02211, EC 1.14.14.19). Catalysed by steroid 17alpha-monooxygenase / 17alpha-hydroxyprogesterone deacetylase: 134517161.
2. 17alpha-Hydroxyprogesterone <=> 11-Deoxycortisol. Reaction R03326.
3. 11-Deoxycortisol <=> Cortisol. Reaction R02843.
4. Cortisol <=> Cortisone. Cortisol + NAD+ <=> Cortisone + NADH + H+ (R02834, EC 1.1.1.-). Catalysed by corticosteroid 11-beta-dehydrogenase isozyme 2: HSD11B2 (134515293). Alternatively: Cortisol + NADP+ <=> Cortisone + NADPH + H+ (R02836, EC 1.1.1.146). Catalysed by corticosteroid 11-beta-dehydrogenase isozyme 1: 134525464, 134525565, HSD11B1L (134526177).

Methionine degradation (module M00035, partly present)
1. L-Methionine <=> S-Adenosyl-L-methionine. Reaction R00177 (134508860, MAT1A, MAT2B, MAT2A), as in step 1 of module M00034.
2. S-Adenosyl-L-methionine <=> S-Adenosyl-L-homocysteine. S-Adenosyl-L-methionine + DNA cytosine <=> S-Adenosyl-L-homocysteine + 5-Methylcytosine in DNA (R04858, EC 2.1.1.37). Catalysed by DNA (cytosine-5)-methyltransferase 1: DNMT1 (134507928); DNA (cytosine-5)-methyltransferase 3: DNMT3A (134513708).
3. S-Adenosyl-L-homocysteine <=> L-Homocysteine. S-Adenosyl-L-homocysteine + H2O <=> Adenosine + L-Homocysteine (R00192, EC 3.13.2.1). Catalysed by adenosylhomocysteinase: AHCYL2 (134510448), AHCY (134522444), AHCYL1 (134525747).
4. L-Serine + L-Homocysteine <=> L-Cystathionine. Reaction R01290.

Conjugated bile acid biosynthesis, cholate => taurocholate/glycocholate (module M00106, partly present)
1. Cholic acid <=> Choloyl-CoA. Reaction R02794.
2. Choloyl-CoA <=> Taurocholate. Choloyl-CoA + Taurine <=> CoA + Taurocholate (R03720, EC 2.3.1.65). Catalysed by bile acid-CoA:amino acid N-acyltransferase: 134514476.
3. From the product of step 1: Choloyl-CoA <=> Glycocholate. Choloyl-CoA + Glycine <=> CoA + Glycocholate (R03718, EC 2.3.1.65). Catalysed by bile acid-CoA:amino acid N-acyltransferase: 134514476.

Phosphatidylethanolamine (PE) biosynthesis, PA => PS => PE (module M00093, partly present)
1. Phosphatidate <=> CDP-diacylglycerol. CTP + Phosphatidate <=> Diphosphate + CDP-diacylglycerol (R01799, EC 2.7.7.41). Catalysed by phosphatidate cytidylyltransferase: CDS1 (134516702), CDS2 (134526523).
2. CDP-diacylglycerol <=> Phosphatidylserine. Reaction R01800.
3. Phosphatidylserine <=> Phosphatidylethanolamine. Phosphatidylserine <=> Phosphatidylethanolamine + CO2 (R02055, EC 4.1.1.65). Catalysed by phosphatidylserine decarboxylase: PISD (134523103).

Further reactions
- Obtusifoliol <=> 4alpha-Methyl-5alpha-ergosta-8,14,24(28)-trien-3beta-ol. Obtusifoliol + 3 [Reduced NADPH---hemoprotein reductase] + 3 Oxygen <=> 4alpha-Methyl-5alpha-ergosta-8,14,24(28)-trien-3beta-ol + Formate + 3 [Oxidized NADPH---hemoprotein reductase] + 4 H2O (R05731, EC 1.14.14.154). Catalysed by sterol 14alpha-demethylase: 134511208.
- 4alpha-Methylfecosterol <=> 24-Methylenelophenol (R07484, EC 5.3.3.5). Catalysed by cholestenol Delta-isomerase: EBP.
- Delta7-Avenasterol <=> 5-Dehydroavenasterol. Delta7-Avenasterol + 2 Ferrocytochrome b5 + Oxygen + 2 H+ <=> 5-Dehydroavenasterol + 2 Ferricytochrome b5 + 2 H2O (R07486, EC 1.14.19.20). Catalysed by Delta7-sterol 5-desaturase: SC5D.
- 5-Dehydroavenasterol <=> Isofucosterol (R07487, EC 1.3.1.21). Catalysed by 7-dehydrocholesterol reductase: DHCR7.
- Isofucosterol <=> beta-Sitosterol. Isofucosterol + NADPH + H+ <=> beta-Sitosterol + NADP+ (R07488, EC 1.3.1.-). Catalysed by Delta24-sterol reductase: DHCR24.
- Episterol <=> 5-Dehydroepisterol. Episterol + 2 Ferrocytochrome b5 + Oxygen + 2 H+ <=> 5-Dehydroepisterol + 2 Ferricytochrome b5 + 2 H2O (R07491, EC 1.14.19.20). Catalysed by Delta7-sterol 5-desaturase: SC5D.
- 5-Dehydroepisterol <=> 24-Methylenecholesterol (R07492, EC 1.3.1.21). Catalysed by 7-dehydrocholesterol reductase: DHCR7.
- 24-Methylenecholesterol <=> Campesterol. 24-Methylenecholesterol + NADPH + H+ <=> Campesterol + NADP+ (R07493, EC 1.3.1.-). Catalysed by Delta24-sterol reductase: DHCR24.
- (3S)-Citramalyl-CoA <=> Acetyl-CoA + Pyruvate (R00237, EC 4.1.3.25). Catalysed by (S)-citramalyl-CoA lyase: CLYBL (134516604).
- OPC8-CoA <=> trans-2-Enoyl-OPC8-CoA. OPC8-CoA + FAD <=> trans-2-Enoyl-OPC8-CoA + FADH2 (R07888, EC 1.3.3.6). Catalysed by acyl-CoA oxidase: ACOX3, ACOX1.
- 3-Oxo-OPC8-CoA <=> OPC6-CoA. OPC6-CoA + Acetyl-CoA <=> CoA + 3-Oxo-OPC8-CoA (R07891, EC 2.3.1.16). Catalysed by acetyl-CoA acyltransferase 1: ACAA1.
- OPC6-CoA <=> trans-2-Enoyl-OPC6-CoA. OPC6-CoA + FAD <=> trans-2-Enoyl-OPC6-CoA + FADH2 (R07892, EC 1.3.3.6). Catalysed by acyl-CoA oxidase: ACOX3, ACOX1.
- 3-Oxo-OPC6-CoA <=> OPC4-CoA. OPC4-CoA + Acetyl-CoA <=> CoA + 3-Oxo-OPC6-CoA (R07895, EC 2.3.1.16). Catalysed by acetyl-CoA acyltransferase 1: ACAA1.
- OPC4-CoA <=> trans-2-Enoyl-OPC4-CoA. OPC4-CoA + FAD <=> trans-2-Enoyl-OPC4-CoA + FADH2 (R07896, EC 1.3.3.6). Catalysed by acyl-CoA oxidase: ACOX3, ACOX1.
- 3-Oxo-OPC4-CoA <=> (+)-7-Isojasmonic acid CoA. (+)-7-Isojasmonic acid CoA + Acetyl-CoA <=> CoA + 3-Oxo-OPC4-CoA (R07899, EC 2.3.1.16). Catalysed by acetyl-CoA acyltransferase 1: ACAA1.
- Pyruvate <=> Oxaloacetate. ATP + Pyruvate + HCO3- <=> ADP + Orthophosphate + Oxaloacetate (R00344, EC 6.4.1.1). Catalysed by pyruvate carboxylase: PC (134508102).
- Citrate <=> Acetyl-CoA. ATP + Citrate + CoA <=> ADP + Orthophosphate + Acetyl-CoA + Oxaloacetate (R00352, EC 2.3.3.8). Catalysed by ATP citrate (pro-S)-lyase: ACLY (134524623).
- (2S)-Ethylmalonyl-CoA <=> (2R)-Ethylmalonyl-CoA (R09979, EC 5.1.99.1). Catalysed by methylmalonyl-CoA/ethylmalonyl-CoA epimerase: MCEE.
- 2-Oxoglutarate <=> L-Glutamate. L-Glutamate + NADP+ + H2O <=> 2-Oxoglutarate + Ammonia + NADPH + H+ (R00248, EC 1.4.1.3). Catalysed by glutamate dehydrogenase (NAD(P)+): GLUD1 (134516891), 134521892.
- D-Erythrose 4-phosphate + Glycerone phosphate <=> Sedoheptulose 1,7-bisphosphate. Sedoheptulose 1,7-bisphosphate <=> Glycerone phosphate + D-Erythrose 4-phosphate (R01829, EC 4.1.2.13). Catalysed by fructose-bisphosphate aldolase, class I: ALDOB, ALDOC.
- 3-Methyl-2-oxobutanoic acid <=> L-Valine. L-Valine + 2-Oxoglutarate <=> 3-Methyl-2-oxobutanoic acid + L-Glutamate (R01214, EC 2.6.1.42). Catalysed by branched-chain amino acid aminotransferase: BCAT1.
- (S)-3-Methyl-2-oxopentanoic acid <=> L-Isoleucine. L-Isoleucine + 2-Oxoglutarate <=> (S)-3-Methyl-2-oxopentanoic acid + L-Glutamate (R02199, EC 2.6.1.42). Catalysed by branched-chain amino acid aminotransferase: BCAT1.
- D-Glycerate <=> 2-Phospho-D-glycerate. D-Glycerate + ATP <=> 2-Phospho-D-glycerate + ADP (R08572, EC 2.7.1.165). Catalysed by glycerate 2-kinase: GLYCTK (134521398).
- L-Glutamate <=> L-Glutamyl-tRNA(Glu). tRNA(Glu) + L-Glutamate + ATP <=> L-Glutamyl-tRNA(Glu) + Diphosphate + AMP (R05578, EC 6.1.1.17). Catalysed by glutamyl-tRNA synthetase: EARS2 (134520089); bifunctional glutamyl/prolyl-tRNA synthetase: EPRS1 (134512750).
- Malonyl-[acp] methyl ester <=> 3-Ketoglutaryl-[acp] methyl ester. Malonyl-[acp] methyl ester + Malonyl-[acyl-carrier protein] <=> 3-Ketoglutaryl-[acp] methyl ester + CO2 + Acyl-carrier protein (R10115, EC 2.3.1.179). Catalysed by 3-oxoacyl-[acyl-carrier-protein] synthase II: OXSM.
- Glutaryl-[acp] methyl ester <=> 3-Ketopimeloyl-[acp] methyl ester. Glutaryl-[acp] methyl ester + Malonyl-[acyl-carrier protein] <=> 3-Ketopimeloyl-[acp] methyl ester + CO2 + Acyl-carrier protein (R10119, EC 2.3.1.179). Catalysed by 3-oxoacyl-[acyl-carrier-protein] synthase II: OXSM.
- alpha-D-Sedoheptulopyranose 7-phosphate <=> 2-epi-5-epi-Valiolone. alpha-D-Sedoheptulopyranose 7-phosphate <=> 2-epi-5-epi-Valiolone + Orthophosphate (R10937, EC 4.2.3.152). Catalysed by 2-epi-5-epi-valiolone synthase: 134521588.
- Dodecanoyl-[acyl-carrier protein] <=> Dodecanoic acid. Dodecanoyl-[acyl-carrier protein] + H2O <=> Acyl-carrier protein + Dodecanoic acid (R04014, EC 3.1.2.21). Catalysed by medium-chain acyl-[acyl-carrier-protein] hydrolase: OLAH (134511185).
- Uridine <=> alpha-D-Ribose 1-phosphate. Uridine + Orthophosphate <=> Uracil + alpha-D-Ribose 1-phosphate (R01876, EC 2.4.2.3). Catalysed by uridine phosphorylase: UPP1 (134511754), UPP2 (134518980).
- Riboflavin <=> FMN. ATP + Riboflavin <=> ADP + FMN (R00549, EC 2.7.1.26). Catalysed by riboflavin kinase: RFK (134508725), 134508932.
- FMN <=> FAD. ATP + FMN <=> Diphosphate + FAD (R00161, EC 2.7.7.2). Catalysed by FAD synthetase: FLAD1 (134526021).
- L-Cystathionine <=> L-Homocysteine. L-Cystathionine + H2O <=> L-Homocysteine + Ammonia + Pyruvate (R01286, EC 4.4.1.13). Catalysed by kynurenine---oxoglutarate transaminase / cysteine-S-conjugate beta-lyase / glutamine---phenylpyruvate transaminase: KYAT3 (134519580).
- L-Homocysteine <=> L-Methionine. 5-Methyltetrahydrofolate + L-Homocysteine <=> Tetrahydrofolate + L-Methionine (R00946, EC 2.1.1.13). Catalysed by 5-methyltetrahydrofolate--homocysteine methyltransferase: MTR (134512995).
- Cob(II)yrinate a,c diamide <=> Adenosyl cobyrinate a,c diamide. 2 ATP + 2 Cob(II)yrinate a,c diamide + [Reduced NADPH---hemoprotein reductase] <=> 2 Triphosphate + 2 Adenosyl cobyrinate a,c diamide + [Oxidized NADPH---hemoprotein reductase] (R12184, EC 2.5.1.17). Catalysed by cob(I)alamin adenosyltransferase: MMAB (134522981).
- 5-Carboxy-2-pentenoyl-CoA <=> (3S)-3-Hydroxyadipyl-CoA. 5-Carboxy-2-pentenoyl-CoA + H2O <=> (3S)-3-Hydroxyadipyl-CoA (R06942, EC 4.2.1.17). Catalysed by enoyl-CoA hydratase: ECHS1; enoyl-CoA hydratase / 3-hydroxyacyl-CoA dehydrogenase / 3,2-trans-enoyl-CoA isomerase: EHHADH; enoyl-CoA hydratase / long-chain 3-hydroxyacyl-CoA dehydrogenase: HADHA.
- (3S)-3-Hydroxyadipyl-CoA <=> 3-Oxoadipyl-CoA. (3S)-3-Hydroxyadipyl-CoA + NAD+ <=> 3-Oxoadipyl-CoA + NADH + H+ (R06941, EC 1.1.1.35). Catalysed by 3-hydroxyacyl-CoA dehydrogenase: HADH; enoyl-CoA hydratase / 3-hydroxyacyl-CoA dehydrogenase / 3,2-trans-enoyl-CoA isomerase: EHHADH.
- D-Fructose 6-phosphate <=> D-Mannose 6-phosphate. D-Mannose 6-phosphate <=> D-Fructose 6-phosphate (R00772, EC 5.3.1.8). Catalysed by mannose-6-phosphate isomerase: MPI (134521174).
- Oxaloacetate <=> L-Aspartate. L-Aspartate + 2-Oxoglutarate <=> Oxaloacetate + L-Glutamate (R00355, EC 2.6.1.1). Catalysed by aspartate aminotransferase, cytoplasmic: GOT1; aspartate aminotransferase, mitochondrial: GOT2.
- 7,8-Dihydroneopterin 3'-triphosphate <=> 6-Carboxy-5,6,7,8-tetrahydropterin. 7,8-Dihydroneopterin 3'-triphosphate + H2O <=> 6-Carboxy-5,6,7,8-tetrahydropterin + Acetaldehyde + Triphosphate (R09959, EC 4.1.2.50). Catalysed by 6-pyruvoyltetrahydropterin/6-carboxytetrahydropterin synthase: PTS.
- Acetate <=> Acetyl-CoA. ATP + Acetate + CoA <=> AMP + Diphosphate + Acetyl-CoA (R00235, EC 6.2.1.1). Catalysed by acetyl-CoA synthetase: ACSS1 (134512575), 134514328, ACSS2 (134522261).
- 2-Oxo-3-hydroxy-4-phosphobutanoate <=> O-Phospho-4-hydroxy-L-threonine. O-Phospho-4-hydroxy-L-threonine + 2-Oxoglutarate <=> 2-Oxo-3-hydroxy-4-phosphobutanoate + L-Glutamate (R05085, EC 2.6.1.52). Catalysed by phosphoserine aminotransferase: PSAT1.
- Pyridoxine phosphate <=> Pyridoxal phosphate. Pyridoxine phosphate + Oxygen <=> Hydrogen peroxide + Pyridoxal phosphate (R00278, EC 1.4.3.5). Catalysed by pyridoxamine 5'-phosphate oxidase: PNPO (134524323).
- Thiamin monophosphate <=> Thiamine. Thiamin monophosphate + H2O <=> Thiamine + Orthophosphate (R02135, EC 3.1.3.1). Catalysed by alkaline phosphatase: ALPL.
- Thiamine <=> Thiamin diphosphate. ATP + Thiamine <=> AMP + Thiamin diphosphate (R00619, EC 2.7.6.2). Catalysed by thiamine pyrophosphokinase: TPK1 (134511536).
- L-Tryptophan <=> Tryptamine. L-Tryptophan <=> Tryptamine + CO2 (R00685, EC 4.1.1.105, 4.1.1.28). Catalysed by aromatic-L-amino-acid/L-tryptophan decarboxylase: DDC.
- 2-trans,6-trans-Farnesal <=> Farnesoic acid. 2-trans,6-trans-Farnesal + NAD+ + H2O <=> Farnesoic acid + NADH + H+ (R08146, EC 1.2.1.3). Catalysed by aldehyde dehydrogenase (NAD+): 134518438, ALDH2.
- Urate <=> 5-Hydroxyisourate. Urate + Oxygen + H2O <=> 5-Hydroxyisourate + Hydrogen peroxide (R02106, EC 1.7.3.3). Catalysed by urate oxidase: 134519449.
- L-Threonine <=> 2-Oxobutanoate. L-Threonine <=> 2-Oxobutanoate + Ammonia (R00996, EC 4.3.1.19). Catalysed by threonine dehydratase: 134517837; L-serine/L-threonine ammonia-lyase: SDSL.
- L-Cystathionine <=> L-Cysteine. L-Cystathionine + H2O <=> L-Cysteine + Ammonia + 2-Oxobutanoate (R01001, EC 4.4.1.1). Catalysed by cystathionine gamma-lyase: CTH (134519948).
- L-Tyrosine <=> Tyramine. L-Tyrosine <=> Tyramine + CO2 (R00736, EC 4.1.1.28). Catalysed by aromatic-L-amino-acid/L-tryptophan decarboxylase: DDC.
- Ammonia <=> L-Glutamine. ATP + L-Glutamate + Ammonia <=> ADP + Orthophosphate + L-Glutamine (R00253, EC 6.3.1.2). Catalysed by glutamine synthetase: GLUL (134520018), 134523740.
- (2R)-3-Sulfolactate <=> 3-Sulfopyruvate. (2R)-3-Sulfolactate + NAD+ <=> 3-Sulfopyruvate + NADH + H+ (R07136, EC 1.1.1.37). Catalysed by malate dehydrogenase: MDH1; malate dehydrogenase: MDH2.
- N-Acetylornithine <=> L-Ornithine. N-Acetylornithine + H2O <=> Acetate + L-Ornithine (R00669, EC 3.5.1.14). Catalysed by aminoacylase: ACY1 (134521323).
- L-Aspartate <=> beta-Alanine. L-Aspartate <=> beta-Alanine + CO2 (R00489, EC 4.1.1.15). Catalysed by glutamate decarboxylase: GAD2, GAD1.
- Acetoacetate <=> (R)-3-Hydroxybutanoate. (R)-3-Hydroxybutanoate + NAD+ <=> Acetoacetate + NADH + H+ (R01361, EC 1.1.1.30). Catalysed by 3-hydroxybutyrate dehydrogenase: BDH1 (134517014), 134517015.
- 3-Aminopropanal <=> beta-Alanine. 3-Aminopropanal + NAD+ + H2O <=> beta-Alanine + NADH + H+ (R00904, EC 1.2.1.3, 1.2.1.5). Catalysed by aldehyde dehydrogenase (NAD+): 134518438, ALDH2; aldehyde dehydrogenase (NAD(P)+): 134514955; aldehyde dehydrogenase family 9 member A1: ALDH9A1; aldehyde dehydrogenase family 7 member A1: ALDH7A1.
- dTDP-glucose <=> dTDP-4-oxo-6-deoxy-D-glucose. dTDP-glucose <=> dTDP-4-oxo-6-deoxy-D-glucose + H2O (R06513, EC 4.2.1.46). Catalysed by dTDP-glucose 4,6-dehydratase: TGDS (134516304).
- N-Acetyl-alpha-D-galactosamine 1-phosphate <=> UDP-N-acetyl-D-galactosamine. UTP + N-Acetyl-alpha-D-galactosamine 1-phosphate <=> Diphosphate + UDP-N-acetyl-D-galactosamine (R10183, EC 2.7.7.83). Catalysed by UDP-N-acetylglucosamine/UDP-N-acetylgalactosamine diphosphorylase: UAP1, UAP1L1.
- Glycerone <=> Glycerone phosphate. ATP + Glycerone <=> ADP + Glycerone phosphate (R01011, EC 2.7.1.29). Catalysed by triose/dihydroxyacetone kinase / FAD-AMP lyase (cyclizing): TKFC (134514954).
- L-Arginine <=> Agmatine. L-Arginine <=> Agmatine + CO2 (R00566, EC 4.1.1.19). Catalysed by arginine decarboxylase: AZIN2 (134525296).
- (S)-Malate <=> Pyruvate + CO2. (S)-Malate + NADP+ <=> Pyruvate + CO2 + NADPH + H+ (R00216, EC 1.1.1.40). Catalysed by malate dehydrogenase (oxaloacetate-decarboxylating)(NADP+): ME3 (134511434), ME1 (134513421).
- Sulfate <=> Adenylyl sulfate. ATP + Sulfate <=> Diphosphate + Adenylyl sulfate (R00529, EC 2.7.7.4). Catalysed by 3'-phosphoadenosine 5'-phosphosulfate synthase: PAPSS1 (134516034), PAPSS2 (134517999).
- Adenylyl sulfate <=> 3'-Phosphoadenylyl sulfate. ATP + Adenylyl sulfate <=> ADP + 3'-Phosphoadenylyl sulfate (R00509, EC 2.7.1.25). Catalysed by 3'-phosphoadenosine 5'-phosphosulfate synthase: PAPSS1, PAPSS2.
- 2,5-Dioxopentanoate <=> 2-Oxoglutarate. 2,5-Dioxopentanoate + NADP+ + H2O <=> 2-Oxoglutarate + NADPH + H+ (R00264, EC 1.2.1.3). Catalysed by aldehyde dehydrogenase (NAD+): 134518438, ALDH2.
- Phenylpyruvate <=> L-Phenylalanine. L-Phenylalanine + 2-Oxoglutarate <=> Phenylpyruvate + L-Glutamate (R00694, EC 2.6.1.1, 2.6.1.5). Catalysed by tyrosine aminotransferase: TAT; aspartate aminotransferase, cytoplasmic: GOT1; aspartate aminotransferase, mitochondrial: GOT2.
- Vitamin D3 <=> Calcidiol. Calcidiol + [Oxidized NADPH---hemoprotein reductase] + H2O <=> Vitamin D3 + [Reduced NADPH---hemoprotein reductase] + Oxygen (R03611, EC 1.14.14.24). Catalysed by vitamin D 25-hydroxylase: 134515206.
- alpha-D-Glucose 6-phosphate <=> D-Glucose 1-phosphate. D-Glucose 1-phosphate <=> alpha-D-Glucose 6-phosphate (R00959, EC 5.4.2.2). Catalysed by phosphoglucomutase: PGM1; phosphoglucomutase / phosphopentomutase: PGM2 (134515776).
- L-Glutamate 5-semialdehyde <=> L-Glutamate. L-Glutamate 5-semialdehyde + NADP+ + H2O <=> L-Glutamate + NADPH + H+ (R13148, EC 1.2.1.88). Catalysed by 1-pyrroline-5-carboxylate dehydrogenase: ALDH4A1 (134524146).
- D-Mannose 6-phosphate <=> 3-Deoxy-D-glycero-D-galacto-non-2-ulopyranosonate 9-phosphate. Phosphoenolpyruvate + D-Mannose 6-phosphate + H2O <=> 3-Deoxy-D-glycero-D-galacto-non-2-ulopyranosonate 9-phosphate + Orthophosphate (R11439, EC 2.5.1.132). Catalysed by sialic acid synthase: NANS.
- 3-Deoxy-D-glycero-D-galacto-non-2-ulopyranosonate <=> CMP-3-deoxy-D-glycero-D-galacto-non-2-ulopyranosonate. CTP + 3-Deoxy-D-glycero-D-galacto-non-2-ulopyranosonate <=> Diphosphate + CMP-3-deoxy-D-glycero-D-galacto-non-2-ulopyranosonate (R11441, EC 2.7.7.92). Catalysed by N-acylneuraminate/3-deoxy-D-glycero-D-galacto-nononate cytidylyltransferase: CMAS.
- UDP-glucuronate <=> UDP-D-xylose. UDP-glucuronate <=> UDP-D-xylose + CO2 (R01384, EC 4.1.1.35). Catalysed by UDP-glucuronate decarboxylase: UXS1 (134517368).
- myo-Inositol <=> D-Glucuronate. myo-Inositol + Oxygen <=> D-Glucuronate + H2O (R01184, EC 1.13.99.1). Catalysed by inositol oxygenase: MIOX (134511158).
- N-Acetyl-D-glucosamine <=> N-Acetyl-D-glucosamine 6-phosphate. ATP + N-Acetyl-D-glucosamine <=> ADP + N-Acetyl-D-glucosamine 6-phosphate (R01201, EC 2.7.1.59). Catalysed by N-acetylglucosamine kinase: NAGK (134516116).
- Lc3Cer <=> Paragloboside. UDP-D-galactose + Lc3Cer <=> UDP + Paragloboside (R05977, EC 2.4.1.275, 2.4.1.-). Catalysed by beta-1,4-galactosyltransferase 1: B4GALT1; beta-1,4-galactosyltransferase 2: 134520186; beta-1,4-galactosyltransferase 3: 134523077, B4GALT3; beta-1,4-galactosyltransferase 4: B4GALT4 (134523102).
- L-Fucose 1-phosphate <=> GDP-L-fucose. GTP + L-Fucose 1-phosphate <=> Diphosphate + GDP-L-fucose (R01951, EC 2.7.7.30). Catalysed by fucose-1-phosphate guanylyltransferase: FPGT (134520198).
- Hexadecanoic acid <=> Palmitoyl-CoA. ATP + Hexadecanoic acid + CoA <=> AMP + Palmitoyl-CoA + Diphosphate (R01280, EC 6.2.1.3). Catalysed by long-chain-fatty-acid---CoA ligase: ACSL1 (134515838), ACSL3 (134517114), ACSL5 (134517599), ACSL4 (134520782), ACSL6 (134521776); long-chain-fatty-acid---CoA ligase: ACSBG1 (134520582), ACSBG2 (134526230).
- Ubiquinone + NADH + H+ => Ubiquinol + NAD+. Ubiquinone + NADH + H+ + 4 H+ <=> Ubiquinol + NAD+ + 4 H+ (R11945, EC 7.1.1.2). Catalysed by NADH dehydrogenase (ubiquinone) Fe-S protein 1: NDUFS1 (134518232); NADH dehydrogenase (ubiquinone) Fe-S protein 2: NDUFS2 (134526064); NADH dehydrogenase (ubiquinone) Fe-S protein 3: NDUFS3 (134514336); NADH dehydrogenase (ubiquinone) Fe-S protein 7: NDUFS7 (134526238); NADH dehydrogenase (ubiquinone) Fe-S protein 8: NDUFS8 (134514978); NADH dehydrogenase (ubiquinone) flavoprotein 1: NDUFV1 (134514959); NADH dehydrogenase (ubiquinone) flavoprotein 2: NDUFV2 (134511883).
- Ubiquinone + Succinate <=> Ubiquinol + Fumarate (R13223, EC 1.3.5.1). Catalysed by succinate dehydrogenase (ubiquinone) flavoprotein subunit: SDHA; succinate dehydrogenase (ubiquinone) iron-sulfur subunit: SDHB.
- D-Ribose 5-phosphate <=> 5-Phospho-alpha-D-ribose 1-diphosphate. ATP + D-Ribose 5-phosphate <=> AMP + 5-Phospho-alpha-D-ribose 1-diphosphate (R01049, EC 2.7.6.1). Catalysed by ribose-phosphate pyrophosphokinase: PRPS2 (134518663), PRPS1 (134520712).
- (Glc)3 (GlcNAc)2 (Man)9 (PP-Dol)1 + Protein asparagine <=> Dolichyl diphosphate + (Glc)3 (GlcNAc)2 (Man)9 (Asn)1. Protein asparagine + G00008 <=> Dolichyl diphosphate + G00009 (R05976, EC 2.4.99.18). Catalysed by dolichyl-diphosphooligosaccharide---protein glycosyltransferase subunit 4: OST4 (134513713); dolichyl-diphosphooligosaccharide---protein glycosyltransferase: STT3B (134511381), STT3A (134524925); dolichyl-diphosphooligosaccharide---protein glycosyltransferase subunit 1 (ribophorin I): RPN1 (134521546); dolichyl-diphosphooligosaccharide---protein glycosyltransferase subunit 2 (ribophorin II): RPN2 (134522474); dolichyl-diphosphooligosaccharide---protein glycosyltransferase subunit DAD1/OST2: DAD1 (134524405); dolichyl-diphosphooligosaccharide---protein glycosyltransferase subunit DDOST/WBP1: DDOST (134524236).
- ADP + Orthophosphate <=> ATP + H2O. ATP + H2O <=> ADP + Orthophosphate (R00086, EC 3.6.1.15, 3.6.1.5, 3.6.1.-). Catalysed by adenosinetriphosphatase: ENTPD2 (134523767); apyrase: ENTPD3 (134511399), ENTPD1 (134517409), ENTPD8 (134523607), 134523761, 134523764; nucleoside-triphosphatase: NTPCR (134513023).
- Malonyl-[acyl-carrier protein] + Hexadecanoyl-[acp] <=> 3-Oxostearoyl-[acp]. Hexadecanoyl-[acp] + Malonyl-[acyl-carrier protein] <=> 3-Oxostearoyl-[acp] + Acyl-carrier protein + CO2 (R07762, EC 2.3.1.179, 2.3.1.199). Catalysed by 3-oxoacyl-[acyl-carrier-protein] synthase II: OXSM; elongation of very long chain fatty acids protein 6: ELOVL6 (134516019).
- Octanoyl-[acp] <=> Octanoic acid. Octanoyl-[acp] + H2O <=> Acyl-carrier protein + Octanoic acid (R08157, EC 3.1.2.21). Catalysed by medium-chain acyl-[acyl-carrier-protein] hydrolase: OLAH.
- Decanoyl-[acp] <=> Decanoic acid. Decanoyl-[acp] + H2O <=> Acyl-carrier protein + Decanoic acid (R08158, EC 3.1.2.21). Catalysed by medium-chain acyl-[acyl-carrier-protein] hydrolase: OLAH.
- Tetradecanoyl-[acp] <=> Tetradecanoic acid. Tetradecanoyl-[acp] + H2O <=> Acyl-carrier protein + Tetradecanoic acid (R08159, EC 3.1.2.14). Catalysed by fatty acid synthase, animal type: FASN.
- Hexadecanoyl-[acp] <=> Hexadecanoic acid. Hexadecanoyl-[acp] + H2O <=> Acyl-carrier protein + Hexadecanoic acid (R01706, EC 2.3.1.85). Catalysed by fatty acid synthase, animal type: FASN.
- Hexadecanoic acid <=> Palmitoyl-CoA. Palmitoyl-CoA + H2O <=> CoA + Hexadecanoic acid (R01274, EC 3.1.2.2, 3.1.2.22). Catalysed by acyl-coenzyme A thioesterase 1/2/4: 134515127; palmitoyl-protein thioesterase: PPT1 (134525148); acyl-coenzyme A thioesterase 7: ACOT7 (134524212).
- Palmitoyl-CoA + Retinol <=> CoA + Retinyl palmitate (R02367, EC 2.3.1.76). Catalysed by diacylglycerol O-acyltransferase 1: DGAT1.
- Links Retinyl palmitate and Hexadecanoic acid + Retinol. Retinyl palmitate + H2O <=> Retinol + Hexadecanoic acid (R02368, EC 3.1.1.-). Catalysed by patatin-like phospholipase domain-containing protein 4: PNPLA4 (134518435).
- Retinol <=> Retinal. Retinol + NAD+ <=> Retinal + NADH + H+ (R02124, EC 1.1.1.1, 1.1.1.105). Catalysed by S-(hydroxymethyl)glutathione dehydrogenase / alcohol dehydrogenase: 134515878; all-trans-retinol dehydrogenase (NAD+): 134510772, SDR16C5 (134511999); dehydrogenase/reductase SDR family member 7C: DHRS7C (134523329).
- Retinal <=> beta-Carotene. beta-Carotene + Oxygen <=> 2 Retinal (R00032, EC 1.13.11.63). Catalysed by beta-carotene 15,15'-dioxygenase: BCO1 (134515575).
- Retinal <=> Retinoate. Retinal + NAD+ + H2O <=> Retinoate + NADH + H+ (R02123, EC 1.2.1.36). Catalysed by retinal dehydrogenase: ALDH1A1 (134508623), ALDH1A3 (134520756), ALDH1A2 (134520797).
- Retinoate <=> all-trans-4-Hydroxyretinoic acid. Retinoate + [Reduced NADPH---hemoprotein reductase] + Oxygen <=> all-trans-4-Hydroxyretinoic acid + [Oxidized NADPH---hemoprotein reductase] + H2O (R08392, EC 1.14.14.-). Catalysed by cytochrome P450 family 26 subfamily A: 134517545; cytochrome P450 family 26 subfamily B: 134516730; cytochrome P450 family 26 subfamily C: 134517176.
- Links Retinol and Retinyl ester. Acyl-CoA + Retinol <=> CoA + Retinyl ester (R02366, EC 2.3.1.76). Catalysed by diacylglycerol O-acyltransferase 1: DGAT1.
- Links Retinyl ester and 11-cis-Retinol. Retinyl ester + H2O <=> 11-cis-Retinol + Fatty acid (R08388, EC 3.1.1.64). Catalysed by retinoid isomerohydrolase / lutein isomerase: RPE65 (134519479).
- 11-cis-Retinol <=> 11-cis-Retinyl palmitate. Palmitoyl-CoA + 11-cis-Retinol <=> CoA + 11-cis-Retinyl palmitate (R08381, EC 2.3.1.76). Catalysed by diacylglycerol O-acyltransferase 1: DGAT1.
- 11-cis-Retinol <=> 11-cis-Retinyl palmitate. Palmitoylphosphatidylcholine + 11-cis-Retinol <=> 11-cis-Retinyl palmitate + 2-Acyl-sn-glycero-3-phosphocholine (R08389, EC 2.3.1.135). Catalysed by phosphatidylcholine-retinol O-acyltransferase: LRAT (134516053).
- Retinol <=> Retinal. Retinol + NADP+ <=> Retinal + NADPH + H+ (R08379, EC 1.1.1.300, 1.1.1.-). Catalysed by short-chain dehydrogenase/reductase 3: DHRS3 (134523986); retinol dehydrogenase 8: RDH8 (134507943), 134524493; retinol dehydrogenase 10: RDH10 (134512051); retinol dehydrogenase 12: 134515684.
- Links Retinol and Retinyl ester. Phosphatidylcholine + Retinol <=> 2-Acyl-sn-glycero-3-phosphocholine + Retinyl ester (R08387, EC 2.3.1.135). Catalysed by phosphatidylcholine-retinol O-acyltransferase: LRAT.
- CoA <=> Acyl-carrier protein. CoA + Apo-[acyl-carrier protein] <=> Adenosine 3',5'-bisphosphate + Acyl-carrier protein (R01625, EC 2.7.8.-). Catalysed by 4'-phosphopantetheinyl transferase: AASDHPPT (134513473).
